Valine, leucine and isoleucine degradation in Treponema denticola (strain ATCC 35405 / CIP 103919 / DSM 14222)
Subsystem of Path2Models BMID000000141003, a genome-scale metabolic model of Treponema denticola (strain ATCC 35405 / CIP 103919 / DSM 14222). It holds 7 reactions and 3 genes.
The model assigns no subsystems; reactions are grouped by the KEGG pathway of their KEGG reaction, so a group may be only a fragment of its pathway. Arrows are two-way because the pipeline did not curate directions.

reaction | equation | compartment | EC | gene rule | PMID
R07603 | 2 H(+) + (S)-3-methyl-2-oxovalerate + Thiamine diphosphate <=> CO(2) + 2-Methyl-1-hydroxybutyl-TPP | intracellular | 1.2.4.4 | lpdA | -
R07604 | H(+) + [Dihydrolipoyllysine-residue (2-methylpropanoyl)transferase] S-(2-methylbutanoyl)dihydrolipoyllysine + Thiamine diphosphate <=> 2-Methyl-1-hydroxybutyl-TPP + Enzyme N6-(lipoyl)lysine | intracellular | 1.2.4.4 | lpdA | -
enzyme N6-(dihydrolipoyl)lysine:NAD+ oxidoreductase | H(+) + NADH(2-) + Enzyme N6-(lipoyl)lysine <=> dihydrolipoylprotein + NAD(+) | intracellular | 1.8.1.4 | lpdA | -
(S)-2-methylbutanoyl-CoA:enzyme N6-(dihydrolipoyl)lysine S-(2-methylbutanoyl)transferase | dihydrolipoylprotein + 2-methylbutanoyl-CoA <=> CoA + [Dihydrolipoyllysine-residue (2-methylpropanoyl)transferase] S-(2-methylbutanoyl)dihydrolipoyllysine | intracellular | 2.3.1.168 | lpdA | -
(S)-Methylmalonate semialdehyde:NAD+ oxidoreductase | H2O + NAD(+) + (S)-methylmalonate semialdehyde <=> 2 H(+) + NADH(2-) + methylmalonate(2-) | intracellular | 1.2.1.3 | TDE_RS11845 | -
3-Hydroxy-2-methylpropanoate:NAD+ oxidoreductase | 3-hydroxy-2-isobutyrate + NAD(+) <=> H(+) + NADH(2-) + (S)-methylmalonate semialdehyde | intracellular | 1.1.1.31, 1.1.1.35 | TDE_RS04795 | -
L-Valine:2-oxoglutarate aminotransferase | 3-methyl-2-oxobutanoate + L-glutamate <=> L-valine zwitterion + 2-oxoglutarate | intracellular | 2.6.1.42, 2.6.1.6 | - | -

Genes: lpdA, TDE_RS11845, TDE_RS04795